Cardiolipin Biosynthesis CL(i-12:0/i-19:0/20:0/a-21:0) (SMP0470357)

Organism: Homo sapiens
Category: Metabolite Pathway / Metabolic

Description:
Cardiolipin (CL) is an important component of the inner mitochondrial membrane where it constitutes about 20% of the total lipid composition. It is essential for the optimal function of numerous enzymes that are involved in mitochondrial energy metabolism (Wikipedia). Cardiolipin biosynthesis occurs mainly in the mitochondria, but there also exists an alternative synthesis route for CDP-diacylglycerol that takes place in the endoplasmic reticulum. This second route may supplement this pathway. All membrane-localized enzymes are coloured dark green in the image. First, dihydroxyacetone phosphate (or glycerone phosphate) from glycolysis is used by the cytosolic enzyme glycerol-3-phosphate dehydrogenase [NAD(+)] to synthesize sn-glycerol 3-phosphate. Second, the mitochondrial outer membrane enzyme glycerol-3-phosphate acyltransferase esterifies an acyl-group to the sn-1 position of sn-glycerol 3-phosphate to form 1-acyl-sn-glycerol 3-phosphate (lysophosphatidic acid or LPA). Third, the enzyme 1-acyl-sn-glycerol-3-phosphate acyltransferase converts LPA into phosphatidic acid (PA or 1,2-diacyl-sn-glycerol 3-phosphate) by esterifying an acyl-group to the sn-2 position of the glycerol backbone. PA is then transferred to the inner mitochondrial membrane to continue cardiolipin synthesis. Fourth, magnesium-dependent phosphatidate cytidylyltransferase catalyzes the conversion of PA into CDP-diacylglycerol. Fifth, CDP-diacylglycerol--glycerol-3-phosphate 3-phosphatidyltransferase synthesizes phosphatidylglycerophosphate (PGP). Sixth, phosphatidylglycerophosphatase and protein-tyrosine phosphatase dephosphorylates PGP to form phosphatidylglycerol (PG). Last, cardiolipin synthase catalyzes the synthesis of cardiolipin by transferring a phosphatidyl group from a second CDP-diacylglycerol to PG. It requires a divalent metal cation cofactor.

References:
PMID 16678169, PMID 21173190, PMID 22409430, PMID 16460752, PMID 24549054, PMID 7772607, PMID 14702039, PMID 17974005